Geraniol degradation in Bacteroides fragilis CL03T12C07
Subsystem of AGORA2 Bacteroides fragilis CL03T12C07, a genome-scale metabolic model of Bacteroides fragilis CL03T12C07, version 2.01. It holds 3 reactions and 8 genes.

- Geranyl diphosphate + H2O ⇌ (3R)-Linalool + Diphosphate in the cytosol. geranyl-diphosphate diphosphate-lyase [(3R)-linalool-forming], encoded by HMPREF1067_RS08460 or WP_005790931.1.
- H2O + NAD+ + trans-Citral ⇌ Geranic acid + 2 H+ + NADH in the cytosol. geranial:NAD+ oxidoreductase, encoded by HMPREF1067_RS16610 or WP_005784257.1.
- 3-Hydroxy-3-(4-methylpent-3-en-1-yl)glutaryl-CoA ⇌ 7-Methyl-3-oxo-6-octenoyl-CoA + Acetate in the cytosol. 3-hydroxy-3-(4-methylpent-3-en-1-yl)glutaryl-CoA acetate-lyase, encoded by WP_005791099.1 or WP_005786611.1 or HMPREF1067_RS08015 or HMPREF1067_RS03565.

Genes: HMPREF1067_RS08460, WP_005790931.1, HMPREF1067_RS16610, WP_005784257.1, WP_005791099.1, WP_005786611.1, HMPREF1067_RS08015, HMPREF1067_RS03565